One subsystem of AGORA2 Cutibacterium acnes TypeIA2 P acn31, a genome-scale metabolic model of Cutibacterium acnes TypeIA2 P acn31, version 2.01: 19 reactions and 49 genes.

1. ATP:D-allose 6-phosphotransferase
   D-Allose + ATP ⇌ ADP + D-Allose 6-phosphate + H+  (cytosol)
   Genes: WP_002520522.1

2. D-Fructose 2-phosphate phosphatase
   beta-D-Fructose 2-phosphate + H2O ⇌ D-Fructose + H+ + phosphate  (cytosol)
   Genes: WP_032496928.1

3. Hexokinase (D-Fructose:ATP), EC 2.7.1.1, 2.7.1.4
   ATP + D-Fructose → ADP + D-Fructose 6-phosphate + H+  (cytosol)

4. ADP:D-fructose-6-phosphate 1-phosphotransferase
   ADP + D-Fructose 6-phosphate ⇌ AMP + D-Fructose 1,6-bisphosphate + H+  (cytosol)
   Genes: TIA2EST36_RS06015 or WP_002515739.1 or TIA2EST36_RS00095 or WP_002544542.1

5. Mannose-6-Phosphate Isomerase, EC 5.3.1.8
   D-Mannose 6-phosphate ⇌ D-Fructose 6-phosphate  (cytosol)
   Genes: (TIA2EST36_RS00050 or TIA2EST36_RS02230 or TIA2EST36_RS10195) or (WP_002515893.1 or WP_014166845.1)

6. Ketohexokinase, EC 2.7.1.3
   ATP + D-Fructose → ADP + D-Fructose 1-phosphate + H+  (cytosol)
   Genes: TIA2EST36_RS08875

7. D-Fructose 1-Phosphate D-Glyceraldehyde-3-Phosphate-Lyase, EC 4.1.2.13
   D-Fructose 1-phosphate ⇌ Dihydroxyacetone phosphate + D-Glyceraldehyde  (cytosol)
   Genes: TIA2EST36_RS09935

8. Triokinase, EC 2.7.1.28
   ATP + D-Glyceraldehyde → ADP + Glyceraldehyde 3-phosphate + H+  (cytosol)
   Genes: TIA2EST36_RS11890 or TIA2EST36_RS04260 or TIA2EST36_RS04320 or TIA2EST36_RS06670 or TIA2EST36_RS06475 or TIA2EST36_RS00870 or TIA2EST36_RS01245 or WP_073842130.1 or TIA2EST36_RS00215 or TIA2EST36_RS12825 or TIA2EST36_RS12200 or TIA2EST36_RS11755 or TIA2EST36_RS12195 or TIA2EST36_RS04620 or TIA2EST36_RS11365 or TIA2EST36_RS04310 or TIA2EST36_RS06135 or TIA2EST36_RS08215 or TIA2EST36_RS12265

9. xylose isomerase, EC 5.3.1.5
   D-glucose ⇌ D-Fructose  (cytosol)
   Genes: TIA2EST36_RS10470 or WP_002524466.1

10. ATP:erythritol 4-phosphotransferase
   ATP + Erythritol ⇌ ADP + D-Erythritol 4-phosphate  (cytosol)
   Genes: TIA2EST36_RS11390 or WP_002524547.1

11. Fructose-2, 6-Bisphosphate 2-Phosphatase, EC 3.1.3.46
   beta-D-fructofuranose 2,6-bisphosphate(4-) + H2O → D-Fructose 6-phosphate + phosphate  (cytosol)
   Genes: TIA2EST36_RS10280 or TIA2EST36_RS10275

12. L-fucose isomerase, EC 5.3.1.25
   L-fucose ⇌ L-fuculose  (cytosol)
   Genes: TIA2EST36_RS03085 or TIA2EST36_RS03090

13. Fucokinase, EC 2.7.1.52
   ATP + L-fucose → ADP + L-Fucose 1-phosphate + H+  (cytosol)
   Genes: TIA2EST36_RS00740 or WP_002550552.1

14. mannose-1-phosphate guanylyltransferase, EC 2.7.7.13
   GTP + H+ + D-Mannose 1-phosphate → GDP-alpha-D-mannose(2-) + Diphosphate  (cytosol)
   Genes: (TIA2EST36_RS08375 or WP_002524863.1) or (TIA2EST36_RS08375 or WP_002524863.1)

15. mannitol:NAD+ 1-oxidoreductase
   D-Mannitol + NAD+ ⇌ H+ + D-Mannose + NADH  (cytosol)
   Genes: WP_002518532.1

16. Hexokinase (D-Mannose:ATP), EC 2.7.1.1, 2.7.1.7
   ATP + D-Mannose → ADP + H+ + D-Mannose 6-phosphate  (cytosol)

17. Phosphomannomutase, EC 5.4.2.8
   D-Mannose 1-phosphate ⇌ D-Mannose 6-phosphate  (cytosol)
   Genes: WP_002516528.1

18. D-Sorbitol Dehydrogenase (D-Fructose Producing), EC 1.1.1.14, 1.1.1.15
   NAD+ + D-glucitol → D-Fructose + H+ + NADH  (cytosol)
   Genes: TIA2EST36_RS04555

19. salicylaldehyde:NAD+ oxidoreductase
   H2O + NAD+ + Salicylaldehyde ⇌ 2 H+ + NADH + Salicylic acid, o-Hydroxybenzoic acid  (cytosol)
   Genes: WP_002517116.1 or TIA2EST36_RS01610

Subsystem: Fructose and mannose metabolism